One subsystem of iSF1195 (SBRG/bigg_models), a genome-scale metabolic model of an organism or community that the file does not name: 132 reactions and 50 genes.

1. 3-oxoacyl-[acyl-carrier-protein] reductase (n-C4:0), EC 1.1.1.100
   Acetoacetyl-ACP + H+ + NADPH ⇌ (3R)-3-Hydroxyacyl-[acyl-carrier protein] + NADP+  (cytosol)
   Genes: SF1097

2. 3-hydroxyacyl-[acyl-carrier-protein] dehydratase (n-C4:0), EC 4.2.1.58
   (3R)-3-Hydroxyacyl-[acyl-carrier protein] → H2O + But-2-enoyl-[acyl-carrier protein]  (cytosol)
   Genes: SF0954 or SF0170

3. Enoyl-[acyl-carrier-protein] reductase (NADH) (n-C4:0), EC 2.3.1.-
   NADH + But-2-enoyl-[acyl-carrier protein] + H+ → NAD+ + Butyryl-ACP (n-C4:0ACP)  (cytosol)
   Genes: SF1293

4. 3-oxoacyl-[acyl-carrier-protein] synthase (n-C6:0), EC 2.3.1.86
   Malonyl-[acyl-carrier protein] + Butyryl-ACP (n-C4:0ACP) + H+ → CO2 + acyl carrier protein + 3-Oxohexanoyl-[acyl-carrier protein]  (cytosol)
   Genes: SF1099 or SF2399

5. 3-oxoacyl-[acyl-carrier-protein] reductase (n-C6:0), EC 1.1.1.100, 2.3.1.-, 2.3.1.85
   NADPH + 3-Oxohexanoyl-[acyl-carrier protein] + H+ ⇌ NADP+ + (R)-3-Hydroxyhexanoyl-[acyl-carrier protein]  (cytosol)
   Genes: SF1097

6. 3-hydroxyacyl-[acyl-carrier-protein] dehydratase (n-C6:0), EC 2.3.1.-, 2.3.1.85, 2.3.1.86
   (R)-3-Hydroxyhexanoyl-[acyl-carrier protein] → H2O + trans-Hex-2-enoyl-[acyl-carrier protein]  (cytosol)
   Genes: SF0954 or SF0170

7. Enoyl-[acyl-carrier-protein] reductase (NADH) (n-C6:0), EC 2.3.1.-
   NADH + trans-Hex-2-enoyl-[acyl-carrier protein] + H+ → Hexanoyl-ACP (n-C6:0ACP) + NAD+  (cytosol)
   Genes: SF1293

8. 3-oxoacyl-[acyl-carrier-protein] synthase (n-C8:0), EC 2.3.1.86
   H+ + Malonyl-[acyl-carrier protein] + Hexanoyl-ACP (n-C6:0ACP) → CO2 + 3-Oxooctanoyl-[acyl-carrier protein] + acyl carrier protein  (cytosol)
   Genes: SF2399 or SF1099

9. 3-oxoacyl-[acyl-carrier-protein] reductase (n-C8:0), EC 1.1.1.100, 2.3.1.-, 2.3.1.85
   NADPH + H+ + 3-Oxooctanoyl-[acyl-carrier protein] ⇌ (R)-3-Hydroxyoctanoyl-[acyl-carrier protein] + NADP+  (cytosol)
   Genes: SF1097

10. 3-hydroxyacyl-[acyl-carrier-protein] dehydratase (n-C8:0), EC 2.3.1.-, 2.3.1.85, 2.3.1.86
   (R)-3-Hydroxyoctanoyl-[acyl-carrier protein] → trans-Oct-2-enoyl-[acyl-carrier protein] + H2O  (cytosol)
   Genes: SF0954 or SF0170

11. Enoyl-[acyl-carrier-protein] reductase (NADH) (n-C8:0), EC 2.3.1.-
   NADH + trans-Oct-2-enoyl-[acyl-carrier protein] + H+ → Octanoyl-ACP (n-C8:0ACP) + NAD+  (cytosol)
   Genes: SF1293

12. 3-oxoacyl-[acyl-carrier-protein] synthase (n-C10:0), EC 2.3.1.86
   Malonyl-[acyl-carrier protein] + Octanoyl-ACP (n-C8:0ACP) + H+ → CO2 + acyl carrier protein + 3-Oxodecanoyl-[acyl-carrier protein]  (cytosol)
   Genes: SF2399 or SF1099

13. 3-oxoacyl-[acyl-carrier-protein] reductase (n-C10:0), EC 1.1.1.100, 2.3.1.-, 2.3.1.85
   NADPH + H+ + 3-Oxodecanoyl-[acyl-carrier protein] ⇌ (R)-3-Hydroxydecanoyl-[acyl-carrier protein] + NADP+  (cytosol)
   Genes: SF1097

14. 3-hydroxyacyl-[acyl-carrier-protein] dehydratase (n-C10:0), EC 2.3.1.-, 2.3.1.85, 2.3.1.86
   (R)-3-Hydroxydecanoyl-[acyl-carrier protein] → H2O + trans-Dec-2-enoyl-[acyl-carrier protein]  (cytosol)
   Genes: SF0954 or SF0170

15. Enoyl-[acyl-carrier-protein] reductase (NADH) (n-C10:0), EC 2.3.1.-
   NADH + trans-Dec-2-enoyl-[acyl-carrier protein] + H+ → NAD+ + Decanoyl-ACP (n-C10:0ACP)  (cytosol)
   Genes: SF1293

16. 3-oxoacyl-[acyl-carrier-protein] synthase (n-C12:0), EC 2.3.1.86
   H+ + Malonyl-[acyl-carrier protein] + Decanoyl-ACP (n-C10:0ACP) → CO2 + 3-Oxododecanoyl-[acyl-carrier protein] + acyl carrier protein  (cytosol)
   Genes: SF1099 or SF2399

17. 3-oxoacyl-[acyl-carrier-protein] reductase (n-C12:0), EC 1.1.1.100, 2.3.1.-, 2.3.1.85
   NADPH + 3-Oxododecanoyl-[acyl-carrier protein] + H+ ⇌ (R)-3-Hydroxydodecanoyl-[acyl-carrier protein] + NADP+  (cytosol)
   Genes: SF1097

18. 3-hydroxyacyl-[acyl-carrier-protein] dehydratase (n-C12:0), EC 2.3.1.-, 2.3.1.85, 2.3.1.86
   (R)-3-Hydroxydodecanoyl-[acyl-carrier protein] → H2O + trans-Dodec-2-enoyl-[acyl-carrier protein]  (cytosol)
   Genes: SF0170 or SF0954

19. Enoyl-[acyl-carrier-protein] reductase (NADH) (n-C12:0), EC 2.3.1.-
   NADH + H+ + trans-Dodec-2-enoyl-[acyl-carrier protein] → Dodecanoyl-ACP (n-C12:0ACP) + NAD+  (cytosol)
   Genes: SF1293

20. 3-oxoacyl-[acyl-carrier-protein] synthase (n-C14:0), EC 2.3.1.86
   Dodecanoyl-ACP (n-C12:0ACP) + Malonyl-[acyl-carrier protein] + H+ → CO2 + acyl carrier protein + 3-Oxotetradecanoyl-[acyl-carrier protein]  (cytosol)
   Genes: SF2399 or SF1099

21. 3-oxoacyl-[acyl-carrier-protein] reductase (n-C14:0), EC 1.1.1.100, 2.3.1.-, 2.3.1.85
   NADPH + H+ + 3-Oxotetradecanoyl-[acyl-carrier protein] ⇌ (R)-3-Hydroxytetradecanoyl-[acyl-carrier protein] + NADP+  (cytosol)
   Genes: SF1097

22. 3-hydroxyacyl-[acyl-carrier-protein] dehydratase (n-C14:0), EC 2.3.1.-, 2.3.1.85, 2.3.1.86
   (R)-3-Hydroxytetradecanoyl-[acyl-carrier protein] → trans-Tetradec-2-enoyl-[acyl-carrier protein] + H2O  (cytosol)
   Genes: SF0954 or SF0170

23. Enoyl-[acyl-carrier-protein] reductase (NADH) (n-C14:0), EC 2.3.1.-
   NADH + trans-Tetradec-2-enoyl-[acyl-carrier protein] + H+ → Myristoyl-ACP (n-C14:0ACP) + NAD+  (cytosol)
   Genes: SF1293

24. 3-oxoacyl-[acyl-carrier-protein] synthase (n-C16:0), EC 2.3.1.86
   Malonyl-[acyl-carrier protein] + Myristoyl-ACP (n-C14:0ACP) + H+ → acyl carrier protein + 3-Oxohexadecanoyl-[acyl-carrier protein] + CO2  (cytosol)
   Genes: SF2399 or SF1099

25. 3-oxoacyl-[acyl-carrier-protein] reductase (n-C16:0), EC 1.1.1.100, 2.3.1.-, 2.3.1.85
   NADPH + 3-Oxohexadecanoyl-[acyl-carrier protein] + H+ ⇌ R-3-hydroxypalmitoyl-[acyl-carrier protein] + NADP+  (cytosol)
   Genes: SF1097

26. 3-hydroxyacyl-[acyl-carrier-protein] dehydratase (n-C16:0), EC 2.3.1.-, 2.3.1.85, 2.3.1.86
   R-3-hydroxypalmitoyl-[acyl-carrier protein] → H2O + trans-Hexadec-2-enoyl-[acyl-carrier protein]  (cytosol)
   Genes: SF0954 or SF0170

27. Enoyl-[acyl-carrier-protein] reductase (NADH) (n-C16:0), EC 1.3.1.9
   NADH + trans-Hexadec-2-enoyl-[acyl-carrier protein] + H+ → Palmitoyl-ACP (n-C16:0ACP) + NAD+  (cytosol)
   Genes: SF1293

28. 3-oxoacyl-[acyl-carrier-protein] synthase (n-C18:0), EC 2.3.1.41
   Palmitoyl-ACP (n-C16:0ACP) + Malonyl-[acyl-carrier protein] + H+ → CO2 + 3-Oxooctadecanoyl-[acyl-carrier protein] + acyl carrier protein  (cytosol)
   Genes: SF1099 or SF2399

29. 3-oxoacyl-[acyl-carrier-protein] reductase (n-C18:0), EC 1.1.1.100
   NADPH + 3-Oxooctadecanoyl-[acyl-carrier protein] + H+ ⇌ NADP+ + (R)-3-Hydroxyoctadecanoyl-[acyl-carrier protein]  (cytosol)
   Genes: SF1097

30. 3-hydroxyacyl-[acyl-carrier-protein] dehydratase (n-C18:0), EC 2.3.1.-, 4.2.1.-, 4.2.1.61
   (R)-3-Hydroxyoctadecanoyl-[acyl-carrier protein] → trans-octadec-2-enoyl-[acyl-carrier protein] + H2O  (cytosol)
   Genes: SF0954 or SF0170

31. Enoyl-[acyl-carrier-protein] reductase (NADH) (n-C18:0), EC 1.3.1.9
   NADH + trans-octadec-2-enoyl-[acyl-carrier protein] + H+ → Octadecanoyl-ACP (n-C18:0ACP) + NAD+  (cytosol)
   Genes: SF1293

32. Enoyl-[acyl-carrier-protein] reductase (NADPH) (n-C18:0), EC 1.3.1.10
   NADPH + H+ + trans-octadec-2-enoyl-[acyl-carrier protein] → Octadecanoyl-ACP (n-C18:0ACP) + NADP+  (cytosol)
   Genes: SF1293

33. Acyl-[acyl-carrier-protein] synthetase (n-C14:0), EC 6.2.1.20
   ATP + acyl carrier protein + tetradecanoate (n-C14:0) → AMP + Myristoyl-ACP (n-C14:0ACP) + Diphosphate  (cytosol)
   Genes: SF2846 and SF1098

34. Fatty-acyl-ACP hydrolase, EC 3.1.2.14
   Myristoyl-ACP (n-C14:0ACP) + H2O → tetradecanoate (n-C14:0) + acyl carrier protein + H+  (cytosol)
   Genes: acpH

35. Acyl-[acyl-carrier-protein] synthetase  (n-C14:1), EC 6.2.1.20
   tetradecenoate (n-C14:1) + acyl carrier protein + ATP → cis-tetradec-7-enoyl-[acyl-carrier protein] (n-C14:1) + Diphosphate + AMP  (cytosol)
   Genes: SF2846 and SF1098

36. 3-oxoacyl-[acyl-carrier-protein] synthase (n-C16:1), EC 2.3.1.41
   Malonyl-[acyl-carrier protein] + cis-tetradec-7-enoyl-[acyl-carrier protein] (n-C14:1) + H+ → CO2 + 3-oxo-cis-palm-9-eoyl-[acyl-carrier protein] + acyl carrier protein  (cytosol)
   Genes: SF2399

37. 3-oxoacyl-[acyl-carrier-protein] reductase (n-C16:1), EC 1.1.1.100
   NADPH + H+ + 3-oxo-cis-palm-9-eoyl-[acyl-carrier protein] → (R)-3-hydroxy-cis-palm-9-eoyl-[acyl-carrier protein] + NADP+  (cytosol)
   Genes: SF1097

38. 3-hydroxyacyl-[acyl-carrier-protein] dehydratase (n-C16:1), EC 4.2.1.61
   (R)-3-hydroxy-cis-palm-9-eoyl-[acyl-carrier protein] → H2O + trans-3-cis-9-palmitoleoyl-[acyl-carrier protein]  (cytosol)
   Genes: SF0170 or SF0954

39. Enoyl-[acyl-carrier-protein] reductase (NADH) (n-C16:1), EC 1.3.1.9
   NADH + trans-3-cis-9-palmitoleoyl-[acyl-carrier protein] + H+ → cis-hexadec-9-enoyl-[acyl-carrier protein] (n-C16:1) + NAD+  (cytosol)
   Genes: SF1293

40. 3-oxoacyl-[acyl-carrier-protein] synthase (n-C18:1), EC 2.3.1.179
   Malonyl-[acyl-carrier protein] + cis-hexadec-9-enoyl-[acyl-carrier protein] (n-C16:1) + H+ → 3-oxo-cis-vacc-11-enoyl-[acyl-carrier protein] + CO2 + acyl carrier protein  (cytosol)
   Genes: SF1099

41. 3-oxoacyl-[acyl-carrier-protein] reductase (n-C18:1), EC 1.1.1.100
   3-oxo-cis-vacc-11-enoyl-[acyl-carrier protein] + NADPH + H+ → (R)-3-hydroxy-cis-vacc-11-enoyl-[acyl-carrier protein] + NADP+  (cytosol)
   Genes: SF1097

42. 3-hydroxyacyl-[acyl-carrier-protein] dehydratase (n-C18:1), EC 4.2.1.61
   (R)-3-hydroxy-cis-vacc-11-enoyl-[acyl-carrier protein] → H2O + trans-3-cis-11-vacceoyl-[acyl-carrier protein]  (cytosol)
   Genes: SF0954 or SF0170

43. Enoyl-[acyl-carrier-protein] reductase (NADH) (n-C18:1), EC 1.3.1.9
   NADH + trans-3-cis-11-vacceoyl-[acyl-carrier protein] + H+ → NAD+ + cis-octadec-11-enoyl-[acyl-carrier protein] (n-C18:1)  (cytosol)
   Genes: SF1293

44. Enoyl-[acyl-carrier-protein] reductase (NADPH) (n-C18:1), EC 1.3.1.10
   NADPH + trans-3-cis-11-vacceoyl-[acyl-carrier protein] + H+ → NADP+ + cis-octadec-11-enoyl-[acyl-carrier protein] (n-C18:1)  (cytosol)
   Genes: SF1293

45. Acyl-[acyl-carrier-protein] synthetase  (n-C16:0), EC 6.2.1.20
   Hexadecanoate (n-C16:0) + ATP + acyl carrier protein → Palmitoyl-ACP (n-C16:0ACP) + Diphosphate + AMP  (cytosol)
   Genes: SF2846 and SF1098

46. Fatty-acyl-ACP hydrolase, EC 3.1.2.14
   Palmitoyl-ACP (n-C16:0ACP) + H2O → acyl carrier protein + Hexadecanoate (n-C16:0) + H+  (cytosol)
   Genes: acpH

47. Acyl-[acyl-carrier-protein] synthetase  (n-C16:1)
   Hexadecenoate (n-C16:1) + acyl carrier protein + ATP → Diphosphate + cis-hexadec-9-enoyl-[acyl-carrier protein] (n-C16:1) + AMP  (cytosol)
   Genes: SF2846 and SF1098

48. Fatty-acyl-ACP hydrolase, EC 3.1.2.14
   cis-hexadec-9-enoyl-[acyl-carrier protein] (n-C16:1) + H2O → acyl carrier protein + Hexadecenoate (n-C16:1) + H+  (cytosol)
   Genes: acpH

49. Acyl-[acyl-carrier-protein] synthetase  (n-C18:1)
   octadecenoate (n-C18:1) + ATP + acyl carrier protein → cis-octadec-11-enoyl-[acyl-carrier protein] (n-C18:1) + Diphosphate + AMP  (cytosol)
   Genes: SF2846 and SF1098

50. Acyl-[acyl-carrier-protein] synthetase  (n-C18:0), EC 6.2.1.20
   acyl carrier protein + ATP + octadecanoate (n-C18:0) → Octadecanoyl-ACP (n-C18:0ACP) + AMP + Diphosphate  (cytosol)
   Genes: SF2846 and SF1098

51. Acyl-[acyl-carrier-protein] synthetase  (n-C12:0), EC 6.2.1.
   Dodecanoate (n-C12:0) + ATP + acyl carrier protein → Diphosphate + Dodecanoyl-ACP (n-C12:0ACP) + AMP  (cytosol)
   Genes: SF2846 and SF1098

52. Fatty-acyl-ACP hydrolase, EC 3.1.2.21
   Dodecanoyl-ACP (n-C12:0ACP) + H2O → Dodecanoate (n-C12:0) + acyl carrier protein + H+  (cytosol)
   Genes: acpH

53. Acyl-[acyl-carrier-protein] synthetase  (n-C10:0), EC 6.2.1.20
   Decanoate (n-C10:0) + acyl carrier protein + ATP → Diphosphate + AMP + Decanoyl-ACP (n-C10:0ACP)  (cytosol)
   Genes: SF2846 and SF1098

54. Fatty-acyl-ACP hydrolase, EC 3.1.2.21
   H2O + Decanoyl-ACP (n-C10:0ACP) → Decanoate (n-C10:0) + acyl carrier protein + H+  (cytosol)
   Genes: acpH

55. Acyl-[acyl-carrier-protein] synthetase  (n-C8:0), EC 6.2.1.
   octanoate (n-C8:0) + ATP + acyl carrier protein → AMP + Diphosphate + Octanoyl-ACP (n-C8:0ACP)  (cytosol)
   Genes: SF2846 and SF1098

56. Fatty-acyl-ACP hydrolase, EC 3.1.2.21
   Octanoyl-ACP (n-C8:0ACP) + H2O → octanoate (n-C8:0) + H+ + acyl carrier protein  (cytosol)
   Genes: acpH

57. Enoyl-[acyl-carrier-protein] reductase (NADPH) (n-C16:1), EC 1.3.1.10
   NADPH + trans-3-cis-9-palmitoleoyl-[acyl-carrier protein] + H+ → NADP+ + cis-hexadec-9-enoyl-[acyl-carrier protein] (n-C16:1)  (cytosol)
   Genes: SF1293

58. Fatty-acyl-ACP hydrolase, EC 3.1.2.14
   cis-tetradec-7-enoyl-[acyl-carrier protein] (n-C14:1) + H2O → tetradecenoate (n-C14:1) + acyl carrier protein + H+  (cytosol)
   Genes: acpH

59. Enoyl-[acyl-carrier-protein] reductase (NADPH) (n-C16:0), EC 1.3.1.10
   NADPH + trans-Hexadec-2-enoyl-[acyl-carrier protein] + H+ → Palmitoyl-ACP (n-C16:0ACP) + NADP+  (cytosol)
   Genes: SF1293

60. Enoyl-[acyl-carrier-protein] reductase (NADPH) (n-C14:0), EC 2.3.1.86
   NADPH + trans-Tetradec-2-enoyl-[acyl-carrier protein] + H+ → Myristoyl-ACP (n-C14:0ACP) + NADP+  (cytosol)
   Genes: SF1293

61. Enoyl-[acyl-carrier-protein] reductase (NADPH) (n-C12:0), EC 2.3.1.86
   NADPH + H+ + trans-Dodec-2-enoyl-[acyl-carrier protein] → Dodecanoyl-ACP (n-C12:0ACP) + NADP+  (cytosol)
   Genes: SF1293

62. Enoyl-[acyl-carrier-protein] reductase (NADPH) (n-C10:0), EC 2.3.1.86
   NADPH + trans-Dec-2-enoyl-[acyl-carrier protein] + H+ → NADP+ + Decanoyl-ACP (n-C10:0ACP)  (cytosol)
   Genes: SF1293

63. Trans-2-decenoyl-ACP isomerase
   trans-Dec-2-enoyl-[acyl-carrier protein] ⇌ cis-dec-3-enoyl-[acyl-carrier protein] (n-C10:1)  (cytosol)
   Genes: SF0954

64. 3-oxoacyl-[acyl-carrier-protein] synthase (n-C12:1), EC 2.3.1.41
   Malonyl-[acyl-carrier protein] + cis-dec-3-enoyl-[acyl-carrier protein] (n-C10:1) + H+ → CO2 + 3-oxo-cis-dodec-5-enoyl-[acyl-carrier protein] + acyl carrier protein  (cytosol)
   Genes: SF2399

65. 3-oxoacyl-[acyl-carrier-protein] reductase (n-C12:1), EC 1.1.1.100
   NADPH + 3-oxo-cis-dodec-5-enoyl-[acyl-carrier protein] + H+ → NADP+ + (R)-3-hydroxy-cis-dodec-5-enoyl-[acyl-carrier protein]  (cytosol)
   Genes: SF1097

66. 3-hydroxyacyl-[acyl-carrier-protein] dehydratase (n-C12:1), EC 4.2.1.61
   (R)-3-hydroxy-cis-dodec-5-enoyl-[acyl-carrier protein] → trans-3-cis-5-dodecenoyl-[acyl-carrier protein] + H2O  (cytosol)
   Genes: SF0170 or SF0954

67. Enoyl-[acyl-carrier-protein] reductase (NADH) (n-C12:1), EC 1.3.1.9
   NADH + trans-3-cis-5-dodecenoyl-[acyl-carrier protein] + H+ → NAD+ + cis-dodec-5-enoyl-[acyl-carrier protein] (n-C12:1)  (cytosol)
   Genes: SF1293

68. 3-oxoacyl-[acyl-carrier-protein] synthase (n-C14:1), EC 2.3.1.41
   H+ + Malonyl-[acyl-carrier protein] + cis-dodec-5-enoyl-[acyl-carrier protein] (n-C12:1) → acyl carrier protein + CO2 + 3-oxo-cis-myristol-7-eoyl-[acyl-carrier protein]  (cytosol)
   Genes: SF2399

69. 3-oxoacyl-[acyl-carrier-protein] reductase (n-C14:1), EC 1.1.1.100
   3-oxo-cis-myristol-7-eoyl-[acyl-carrier protein] + H+ + NADPH → NADP+ + (R)-3-hydroxy-cis-myristol-7-eoyl-[acyl-carrier protein]  (cytosol)
   Genes: SF1097

70. 3-hydroxyacyl-[acyl-carrier-protein] dehydratase (n-C14:1), EC 4.2.1.61
   (R)-3-hydroxy-cis-myristol-7-eoyl-[acyl-carrier protein] → trans-3-cis-7-myristoleoyl-[acyl-carrier protein] + H2O  (cytosol)
   Genes: SF0954 or SF0170

71. Enoyl-[acyl-carrier-protein] reductase (NADH) (n-C14:1), EC 1.3.1.9
   NADH + trans-3-cis-7-myristoleoyl-[acyl-carrier protein] + H+ → cis-tetradec-7-enoyl-[acyl-carrier protein] (n-C14:1) + NAD+  (cytosol)
   Genes: SF1293

72. Enoyl-[acyl-carrier-protein] reductase (NADPH) (n-C14:1), EC 1.3.1.10
   NADPH + H+ + trans-3-cis-7-myristoleoyl-[acyl-carrier protein] → cis-tetradec-7-enoyl-[acyl-carrier protein] (n-C14:1) + NADP+  (cytosol)
   Genes: SF1293

73. Enoyl-[acyl-carrier-protein] reductase (NADPH) (n-C12:1), EC 1.3.1.10
   NADPH + trans-3-cis-5-dodecenoyl-[acyl-carrier protein] + H+ → cis-dodec-5-enoyl-[acyl-carrier protein] (n-C12:1) + NADP+  (cytosol)
   Genes: SF1293

74. Enoyl-[acyl-carrier-protein] reductase (NADPH) (n-C8:0), EC 2.3.1.86
   NADPH + trans-Oct-2-enoyl-[acyl-carrier protein] + H+ → Octanoyl-ACP (n-C8:0ACP) + NADP+  (cytosol)
   Genes: SF1293

75. Enoyl-[acyl-carrier-protein] reductase (NADPH) (n-C6:0), EC 2.3.1.86
   NADPH + H+ + trans-Hex-2-enoyl-[acyl-carrier protein] → Hexanoyl-ACP (n-C6:0ACP) + NADP+  (cytosol)
   Genes: SF1293

76. Enoyl-[acyl-carrier-protein] reductase (NADPH) (n-C4:0), EC 2.3.1.86
   NADPH + H+ + But-2-enoyl-[acyl-carrier protein] → NADP+ + Butyryl-ACP (n-C4:0ACP)  (cytosol)
   Genes: SF1293

77. D-alanine-D-alanine ligase (reversible), EC 6.3.2.4
   ATP + 2 D-Alanine ⇌ Phosphate + D-Alanyl-D-alanine + H+ + ADP  (cytosol)
   Genes: SF0232 or SF0089

78. UDP-N-acetylmuramoyl-L-alanyl-D-glutamyl-meso-2,6-diaminopimeloyl-D-alanyl-D-alanine synthetase, EC 6.3.2.10
   ATP + UDP-N-acetylmuramoyl-L-alanyl-D-gamma-glutamyl-meso-2,6-diaminopimelate + D-Alanyl-D-alanine → Phosphate + ADP + H+ + UDP-N-acetylmuramoyl-L-alanyl-D-glutamyl-meso-2,6-diaminopimeloyl-D-alanyl-D-alanine  (cytosol)
   Genes: SF0083

79. Phospho-N-acetylmuramoyl-pentapeptide-transferase (meso-2,6-diaminopimelate), EC 2.7.8.13
   Undecaprenyl phosphate + UDP-N-acetylmuramoyl-L-alanyl-D-glutamyl-meso-2,6-diaminopimeloyl-D-alanyl-D-alanine → Undecaprenyl-diphospho-N-acetylmuramoyl-L-alanyl-D-glutamyl-meso-2,6-diaminopimeloyl-D-alanyl-D-alanine + UMP  (cytosol)
   Genes: SF0084

80. UDP-N-acetylglucosamine-N-acetylmuramyl-(pentapeptide)pyrophosphoryl-undecaprenol N-acetylglucosamine transferase, EC 2.4.1.227
   Undecaprenyl-diphospho-N-acetylmuramoyl-L-alanyl-D-glutamyl-meso-2,6-diaminopimeloyl-D-alanyl-D-alanine + UDP-N-acetyl-D-glucosamine → UDP + H+ + Undecaprenyl-diphospho-N-acetylmuramoyl-(N-acetylglucosamine)-L-ala-D-glu-meso-2,6-diaminopimeloyl-D-ala-D-ala  (cytosol)
   Genes: SF0087

81. Fatty-acid-CoA ligase (decanoate transport via vectoral Co-A coupling)
   CoA [cytosol] + Decanoate (n-C10:0) [periplasm] + ATP [cytosol] + H+ [periplasm] → AMP [cytosol] + Decanoyl-CoA (n-C10:0CoA) [cytosol] + Diphosphate [cytosol] + H+ [cytosol]
   Genes: SF1423 or SF1529

82. Fatty-acid-CoA thioesterase (decanoate), EC 3.1.2.2
   H2O + Decanoyl-CoA (n-C10:0CoA) → CoA + H+ + Decanoate (n-C10:0)  (cytosol)
   Genes: SF0397

83. Fatty-acid-CoA ligase (dodecanoate transport via vectoral Co-A coupling)
   CoA [cytosol] + Dodecanoate (n-C12:0) [periplasm] + H+ [periplasm] + ATP [cytosol] → H+ [cytosol] + Diphosphate [cytosol] + Dodecanoyl-CoA (n-C12:0CoA) [cytosol] + AMP [cytosol]
   Genes: SF1529 or SF1423

84. Fatty-acid-CoA thioesterase (dodecanoate), EC 3.1.2.2
   H2O + Dodecanoyl-CoA (n-C12:0CoA) → Dodecanoate (n-C12:0) + CoA + H+  (cytosol)
   Genes: SF0397

85. Fatty-acid-CoA ligase (tetradecanoate transport via vectoral Co-A coupling)
   tetradecanoate (n-C14:0) [periplasm] + ATP [cytosol] + H+ [periplasm] + CoA [cytosol] → H+ [cytosol] + AMP [cytosol] + Tetradecanoyl-CoA (n-C14:0CoA) [cytosol] + Diphosphate [cytosol]
   Genes: SF1529 or SF1423

86. Fatty-acid-CoA thioesterase (tetradecanoate), EC 3.1.2.2
   Tetradecanoyl-CoA (n-C14:0CoA) + H2O → CoA + H+ + tetradecanoate (n-C14:0)  (cytosol)
   Genes: SF0397

87. Fatty-acid-CoA ligase (tetradecenoate transport via vectoral Co-A coupling)
   CoA [cytosol] + tetradecenoate (n-C14:1) [periplasm] + ATP [cytosol] + H+ [periplasm] → H+ [cytosol] + AMP [cytosol] + Tetradecenoyl-CoA (n-C14:1CoA) [cytosol] + Diphosphate [cytosol]
   Genes: SF1529 or SF1423

88. Fatty-acid-CoA thioesterase (tetradecenoate)
   Tetradecenoyl-CoA (n-C14:1CoA) + H2O → CoA + tetradecenoate (n-C14:1) + H+  (cytosol)
   Genes: SF0397

89. Fatty-acid-CoA ligase (hexadecanoate transport via vectoral Co-A coupling)
   CoA [cytosol] + Hexadecanoate (n-C16:0) [periplasm] + ATP [cytosol] + H+ [periplasm] → H+ [cytosol] + AMP [cytosol] + Palmitoyl-CoA (n-C16:0CoA) [cytosol] + Diphosphate [cytosol]
   Genes: SF1529 or SF1423

90. Fatty-acid-CoA thioesterase (hexadecanoate), EC 3.1.2.2, 3.1.2.22
   Palmitoyl-CoA (n-C16:0CoA) + H2O → CoA + Hexadecanoate (n-C16:0) + H+  (cytosol)
   Genes: SF0397

91. Fatty-acid-CoA ligase (hexadecenoate transport via vectoral Co-A coupling)
   CoA [cytosol] + Hexadecenoate (n-C16:1) [periplasm] + ATP [cytosol] + H+ [periplasm] → Hexadecenoyl-CoA (n-C16:1CoA) [cytosol] + Diphosphate [cytosol] + AMP [cytosol] + H+ [cytosol]
   Genes: SF1423 or SF1529

92. Fatty-acid-CoA thioesterase (hexadecenoate)
   Hexadecenoyl-CoA (n-C16:1CoA) + H2O → Hexadecenoate (n-C16:1) + CoA + H+  (cytosol)
   Genes: SF0397

93. Fatty-acid-CoA ligase (octadecanoate transport via vectoral Co-A coupling)
   CoA [cytosol] + octadecanoate (n-C18:0) [periplasm] + ATP [cytosol] + H+ [periplasm] → Diphosphate [cytosol] + AMP [cytosol] + H+ [cytosol] + Stearoyl-CoA (n-C18:0CoA) [cytosol]
   Genes: SF1529 or SF1423

94. Fatty-acid-CoA thioesterase (octadecanoate), EC 3.1.2.2
   Stearoyl-CoA (n-C18:0CoA) + H2O → CoA + octadecanoate (n-C18:0) + H+  (cytosol)
   Genes: SF0397

95. Fatty-acid-CoA ligase (octadecenoate transport via vectoral Co-A coupling)
   CoA [cytosol] + octadecenoate (n-C18:1) [periplasm] + ATP [cytosol] + H+ [periplasm] → H+ [cytosol] + AMP [cytosol] + Diphosphate [cytosol] + Octadecenoyl-CoA (n-C18:1CoA) [cytosol]
   Genes: SF1423 or SF1529

96. Fatty-acid-CoA thioesterase (octadecenoate)
   Octadecenoyl-CoA (n-C18:1CoA) + H2O → CoA + octadecenoate (n-C18:1) + H+  (cytosol)
   Genes: SF0397

97. Fatty-acid-CoA ligase (hexanoate transport via vectoral Co-A coupling)
   CoA [cytosol] + Hexanoate (n-C6:0) [periplasm] + ATP [cytosol] + H+ [periplasm] → AMP [cytosol] + Diphosphate [cytosol] + H+ [cytosol] + Hexanoyl-CoA (n-C6:0CoA) [cytosol]
   Genes: SF1423 or SF1529

98. Fatty-acid-CoA thioesterase (hexanoate)
   H2O + Hexanoyl-CoA (n-C6:0CoA) → Hexanoate (n-C6:0) + H+ + CoA  (cytosol)
   Genes: SF0397

99. Fatty-acid-CoA ligase (octanoate transport via vectoral Co-A coupling)
   CoA [cytosol] + octanoate (n-C8:0) [periplasm] + ATP [cytosol] + H+ [periplasm] → H+ [cytosol] + Diphosphate [cytosol] + AMP [cytosol] + Octanoyl-CoA (n-C8:0CoA) [cytosol]
   Genes: SF1423 or SF1529

100. Fatty-acid-CoA thioesterase (octanoate)
   Octanoyl-CoA (n-C8:0CoA) + H2O → octanoate (n-C8:0) + CoA + H+  (cytosol)
   Genes: SF0397

101. Glucosamine-1-phosphate N-acetyltransferase, EC 2.3.1.157, 2.3.1.4
   D-Glucosamine 1-phosphate + Acetyl-CoA → CoA + N-Acetyl-D-glucosamine 1-phosphate + H+  (cytosol)
   Genes: SF3810

102. UDP-N-acetylglucosamine diphosphorylase, EC 2.7.7.23
   N-Acetyl-D-glucosamine 1-phosphate + H+ + UTP → UDP-N-acetyl-D-glucosamine + Diphosphate  (cytosol)
   Genes: SF3810

103. UDP-N-acetylglucosamine:undecaprenylphosphate N-acetylglucosamine -1-phosphate transferase
   Undecaprenyl phosphate + UDP-N-acetyl-D-glucosamine → UMP + Undecaprenyl diphospho N-acetyl-glucosamine  (cytosol)
   Genes: SF3858

104. UDP-N-acetyl-D-mannosaminuronic acid transferase, EC 2.4.1.180
   Undecaprenyl diphospho N-acetyl-glucosamine + UDP-N-acetyl-D-mannosaminouronate → Undecaprenyl-diphospho-N-acetylglucosamine-N-acetylmannosaminuronate + UDP + H+  (cytosol)
   Genes: SF3869

105. DTDP-N-4-acetamido-4,6-dideoxy-D-galactose transferase, EC 2.4.1.325
   dTDP-4-acetamido-4,6-dideoxy-D-galactose + Undecaprenyl-diphospho-N-acetylglucosamine-N-acetylmannosaminuronate → dTDP + Undecaprenyl-diphospho N-acetylglucosamine-N-acetylmannosaminuronate-N-acetamido-4,6-dideoxy-D-galactose + H+  (cytosol)
   Genes: SF3867

106. UDP-N-acetylglucosamine 2-epimerase, EC 5.1.3.14
   UDP-N-acetyl-D-glucosamine ⇌ UDP-N-acetyl-D-mannosamine  (cytosol)
   Genes: SF3860

107. UDP-N-acetyl-D-mannosamine oxidoreductase, EC 1.1.1.336
   2 NAD+ + UDP-N-acetyl-D-mannosamine + H2O → 2 NADH + UDP-N-acetyl-D-mannosaminouronate + 3 H+  (cytosol)
   Genes: SF3861

108. UDP-N-acetylglucosamine 1-carboxyvinyltransferase, EC 2.5.1.7
   UDP-N-acetyl-D-glucosamine + Phosphoenolpyruvate → Phosphate + UDP-N-acetyl-3-O-(1-carboxyvinyl)-D-glucosamine  (cytosol)
   Genes: SF3229

109. UDP-N-acetylenolpyruvoylglucosamine reductase, EC 1.3.1.98
   NADPH + H+ + UDP-N-acetyl-3-O-(1-carboxyvinyl)-D-glucosamine → NADP+ + UDP-N-acetylmuramate  (cytosol)
   Genes: SF4050

110. UDP-N-acetylmuramoyl-L-alanine synthetase, EC 6.3.2.8
   L-Alanine + UDP-N-acetylmuramate + ATP → Phosphate + UDP-N-acetylmuramoyl-L-alanine + H+ + ADP  (cytosol)
   Genes: SF0088

111. UDP-N-acetylmuramoyl-L-alanyl-D-glutamate synthetase, EC 6.3.2.9
   D-Glutamate + UDP-N-acetylmuramoyl-L-alanine + ATP → Phosphate + H+ + ADP + UDP-N-acetylmuramoyl-L-alanyl-D-glutamate  (cytosol)
   Genes: SF0085

112. UDP-N-acetylmuramoyl-L-alanyl-D-glutamyl-meso-2,6-diaminopimelate synthetase, EC 6.3.2.13
   UDP-N-acetylmuramoyl-L-alanyl-D-glutamate + meso-2,6-Diaminoheptanedioate + ATP → UDP-N-acetylmuramoyl-L-alanyl-D-gamma-glutamyl-meso-2,6-diaminopimelate + Phosphate + H+ + ADP  (cytosol)
   Genes: SF0082

113. Glucose-1-phosphate thymidylyltransferase, EC 2.7.7.24
   dTTP + H+ + D-Glucose 1-phosphate → Diphosphate + dTDPglucose  (cytosol)
   Genes: SF2102 or SF3863

114. DTDPglucose 4,6-dehydratase, EC 4.2.1.46
   dTDPglucose → H2O + dTDP-4-dehydro-6-deoxy-D-glucose  (cytosol)
   Genes: SF3862 or SF2104

115. DTDP-4-amino-4,6-dideoxy-D-glucose transaminase, EC 2.6.1.59
   L-Glutamate + dTDP-4-dehydro-6-deoxy-D-glucose → 2-Oxoglutarate + dTDP-4-amino-4,6-dideoxy-D-galactose  (cytosol)
   Genes: SF3865

116. DTDP-4-amino-4,6-dideoxy-D-glucose acetyltransferase, EC 2.3.1.210
   dTDP-4-amino-4,6-dideoxy-D-galactose + Acetyl-CoA → CoA + dTDP-4-acetamido-4,6-dideoxy-D-galactose + H+  (cytosol)
   Genes: SF3864

117. DTDP-4-dehydrorhamnose 3,5-epimerase, EC 5.1.3.13
   dTDP-4-dehydro-6-deoxy-D-glucose → dTDP-4-dehydro-6-deoxy-L-mannose  (cytosol)
   Genes: SF2101

118. DTDP-4-dehydrorhamnose reductase, EC 1.1.1.133
   NADPH + H+ + dTDP-4-dehydro-6-deoxy-L-mannose → dTDP-L-rhamnose + NADP+  (cytosol)
   Genes: SF2103

119. UTP-glucose-1-phosphate uridylyltransferase (irreversible), EC 2.7.7.64, 2.7.7.9
   UTP + H+ + D-Glucose 1-phosphate → UDPglucose + Diphosphate  (cytosol)
   Genes: SF1236

120. Glutamine-fructose-6-phosphate transaminase, EC 2.6.1.16
   D-Fructose 6-phosphate + L-Glutamine → L-Glutamate + D-Glucosamine 6-phosphate  (cytosol)
   Genes: SF3809

121. Phosphoglucosamine mutase, EC 5.4.2.10
   D-Glucosamine 1-phosphate ⇌ D-Glucosamine 6-phosphate  (cytosol)
   Genes: SF3216

122. Glutamate racemase, EC 5.1.1.3
   D-Glutamate ⇌ L-Glutamate  (cytosol)
   Genes: SF4049

123. Myo-inositol 1-phosphatase, EC 3.1.3.25
   H2O + 1D-myo-Inositol 1-phosphate → Phosphate + myo-Inositol  (cytosol)
   Genes: SF2580

124. Undecaprenyl-diphosphatase
   Undecaprenyl diphosphate + H2O → Phosphate + Undecaprenyl phosphate + H+  (cytosol)
   Genes: SF0794 or SF1282 or SF3098

125. Undecaprenyl phosphate 4-amino-4-deoxy L-arabinose synthase
   Undecaprenyl phosphate + uridine 5''-diphospho-{beta}-4-deoxy-4-amino-L-arabinose → UDP + undecaprenyl phosphate-4-amino-4-deoxy-L-arabinose  (cytosol)
   Genes: SF2333

126. Undecaprenyl-diphosphatase (periplasm)
   H2O + Undecaprenyl diphosphate → Phosphate + Undecaprenyl phosphate + H+  (periplasm)
   Genes: SF1282 or SF3098 or SF0794

127. GDP-4-dehydro-6-deoxy-D-mannose epimerase, EC 5
   GDP-4-dehydro-6-deoxy-D-mannose → GDP-4-oxo-L-fucose  (cytosol)
   Genes: SF2115

128. GDP-4-oxo-L-fucose reductase, EC 1.1.1.271
   NADPH + GDP-4-oxo-L-fucose + H+ → GDP-L-fucose + NADP+  (cytosol)
   Genes: SF2115

129. GDP-mannose mannosyl hydrolase
   GDP-D-mannose + H2O → GDP + D-Mannose + H+  (cytosol)
   Genes: SF2114

130. GDP-mannose phyrophosphatase, EC 3.6.1.-, 3.6.1.21
   GDP-D-mannose + H2O → D-Mannose 1-phosphate + GMP + 2 H+  (cytosol)
   Genes: SF2509

131. Mannose-1-phosphate guanylyltransferase (GDP), EC 2.7.7.22
   GDP + D-Mannose 1-phosphate + H+ → GDP-D-mannose + Phosphate  (cytosol)
   Genes: SF2112

132. GDP-D-mannose dehydratase, EC 4.2.1.47
   GDP-D-mannose → H2O + GDP-4-dehydro-6-deoxy-D-mannose  (cytosol)
   Genes: SF2116

Genes: SF0954, SF0170, SF1097, SF2399, SF1099, SF2846, SF1098, SF3867, SF3858, SF3869, SF0232, SF0089, SF1293, acpH, SF0397, SF1423, SF1529, SF3810, SF2102, SF3863, SF1236, SF2115, SF2114, SF2509, SF3809, SF4049, SF2116, SF2112, SF2580, SF0084, SF3216, SF3864, SF3865, SF2103, SF3862, SF2104, SF0082, SF3861, SF3860, SF3229, SF0087, SF0085, SF0088, SF4050, SF0794, SF1282, SF3098, SF0083, SF2333, SF2101

Subsystem: Cell Envelope Biosynthesis